# Metabolic pathways - Sphingopyxis indica (part 5 of 7)
KEGG pathway sina01100
Organism: Sphingopyxis indica (Prokaryotes > Bacteria > Alphaproteobacteria > Sphingopyxis)
Genes are placed on KEGG's reference pathway by orthology. The organism may not use every step.
Only part of this genome's gene assignments is listed here.

[Further reactions]
- Hydroxypyruvate <=> D-Glycerate. D-Glycerate + NAD+ <=> Hydroxypyruvate + NADH + H+ (R01388, EC 1.1.1.26). Catalysed by glyoxylate reductase: KNJ79_08720.
- 2-Phosphoglycolate <=> Glycolate. 2-Phosphoglycolate + H2O <=> Glycolate + Orthophosphate (R01334, EC 3.1.3.18). Catalysed by phosphoglycolate phosphatase: KNJ79_10225.
- Demethylmenaquinol <=> Menaquinol. Demethylmenaquinol + S-Adenosyl-L-methionine <=> Menaquinol + S-Adenosyl-L-homocysteine (R09736, EC 2.1.1.163). Catalysed by demethylmenaquinone methyltransferase / 2-methoxy-6-polyprenyl-1,4-benzoquinol methylase: KNJ79_18615.
- D-Xylulose <=> D-Xylulose 5-phosphate. ATP + D-Xylulose <=> ADP + D-Xylulose 5-phosphate (R01639, EC 2.7.1.17). Catalysed by xylulokinase: xylB (KNJ79_04125).
- Cob(II)yrinate a,c diamide <=> Adenosyl cobyrinate a,c diamide. 2 ATP + 2 Cob(II)yrinate a,c diamide + [Reduced NADPH---hemoprotein reductase] <=> 2 Triphosphate + 2 Adenosyl cobyrinate a,c diamide + [Oxidized NADPH---hemoprotein reductase] (R12184, EC 2.5.1.17). Catalysed by cob(I)alamin adenosyltransferase: KNJ79_01300.
- trans-Cinnamate <=> cis-3-(3-Carboxyethenyl)-3,5-cyclohexadiene-1,2-diol. trans-Cinnamate + Oxygen + NADH + H+ <=> cis-3-(3-Carboxyethenyl)-3,5-cyclohexadiene-1,2-diol + NAD+ (R06783, EC 1.14.12.19). Catalysed by 3-phenylpropionate/trans-cinnamate dioxygenase ferredoxin reductase component: KNJ79_07025, KNJ79_21065.
- 2-(1,2-Epoxy-1,2-dihydrophenyl)acetyl-CoA <=> 2-Oxepin-2(3H)-ylideneacetyl-CoA (R09837, EC 5.3.3.18). Catalysed by 2-(1,2-epoxy-1,2-dihydrophenyl)acetyl-CoA isomerase: KNJ79_09825, KNJ79_14395.
- 3-Oxo-5,6-dehydrosuberyl-CoA <=> 5-Carboxy-2-pentenoyl-CoA. 3-Oxo-5,6-dehydrosuberyl-CoA + CoA <=> 5-Carboxy-2-pentenoyl-CoA + Acetyl-CoA (R09839, EC 2.3.1.223). Catalysed by 2-(1,2-epoxy-1,2-dihydrophenyl)acetyl-CoA isomerase: KNJ79_09825, KNJ79_14395.
- 5-Carboxy-2-pentenoyl-CoA <=> (3S)-3-Hydroxyadipyl-CoA. 5-Carboxy-2-pentenoyl-CoA + H2O <=> (3S)-3-Hydroxyadipyl-CoA (R06942, EC 4.2.1.17). Catalysed by enoyl-CoA hydratase: KNJ79_01410.
- (3S)-3-Hydroxyadipyl-CoA <=> 3-Oxoadipyl-CoA. (3S)-3-Hydroxyadipyl-CoA + NAD+ <=> 3-Oxoadipyl-CoA + NADH + H+ (R06941, EC 1.1.1.157). Catalysed by 3-hydroxybutyryl-CoA dehydrogenase: KNJ79_01285.
- Coproporphyrin III <=> Fe-coproporphyrin III. Fe-coproporphyrin III + 2 H+ <=> Coproporphyrin III + Fe2+ (R11329, EC 4.99.1.9). Catalysed by protoporphyrin/coproporphyrin ferrochelatase: hemH.
- Glycine <=> 5-Aminolevulinate. Succinyl-CoA + Glycine <=> 5-Aminolevulinate + CoA + CO2 (R00830, EC 2.3.1.37). Catalysed by 5-aminolevulinate synthase: hemA (KNJ79_11870).
- Indoleglycerol phosphate <=> Indole. Indoleglycerol phosphate <=> Indole + D-Glyceraldehyde 3-phosphate (R02340, EC 4.2.1.20). Catalysed by tryptophan synthase alpha chain: trpA; tryptophan synthase beta chain: trpB.
- Acetate <=> Acetyl-CoA. ATP + Acetate + CoA <=> AMP + Diphosphate + Acetyl-CoA (R00235, EC 6.2.1.1). Catalysed by acetyl-CoA synthetase: acs (KNJ79_12610).
- D-Glucose 1-phosphate <=> UDP-glucose. UTP + D-Glucose 1-phosphate <=> Diphosphate + UDP-glucose (R00289, EC 2.7.7.9). Catalysed by UTP--glucose-1-phosphate uridylyltransferase: galU (KNJ79_15070), galU (KNJ79_16730).
- L-Gulonate <=> L-Gulono-1,4-lactone. L-Gulono-1,4-lactone + H2O <=> L-Gulonate (R02933, EC 3.1.1.17). Catalysed by gluconolactonase: KNJ79_16940.
- 2-Amino-3-carboxymuconate semialdehyde <=> 2-Aminomuconate semialdehyde. 2-Amino-3-carboxymuconate semialdehyde <=> 2-Aminomuconate semialdehyde + CO2 (R04323, EC 4.1.1.45). Catalysed by aminocarboxymuconate-semialdehyde decarboxylase: KNJ79_07515.
- 5,10-Methylenetetrahydrofolate <=> 5-Methyltetrahydrofolate. 5-Methyltetrahydrofolate + NAD+ <=> 5,10-Methylenetetrahydrofolate + NADH + H+ (R07168, EC 1.5.1.54). Catalysed by methylenetetrahydrofolate reductase (NADH): metF (KNJ79_04000).
- 2-trans,6-trans-Farnesal <=> Farnesoic acid. 2-trans,6-trans-Farnesal + NAD+ + H2O <=> Farnesoic acid + NADH + H+ (R08146, EC 1.2.1.3). Catalysed by aldehyde dehydrogenase (NAD+): KNJ79_03860.
- L-Threonine <=> 2-Oxobutanoate. L-Threonine <=> 2-Oxobutanoate + Ammonia (R00996, EC 4.3.1.19). Catalysed by threonine dehydratase: KNJ79_11900, KNJ79_12825.
- (Gal)1 (GlcNAc)2 (S)1 <=> (Gal)1 (GlcNAc)1 (S)1. G13074 + H2O <=> G01391 + N-Acetyl-D-glucosamine (R07809, EC 3.2.1.52). Catalysed by hexosaminidase: KNJ79_13650.
- (Gal)1 (GlcNAc)2 (S)2 <=> (Gal)1 (GlcNAc)1 (S)1. G13073 + H2O <=> G01391 + N-Acetyl-D-glucosamine 6-sulfate (R07810, EC 3.2.1.52). Catalysed by hexosaminidase: KNJ79_13650.
- S-Adenosyl-L-homocysteine <=> S-Ribosyl-L-homocysteine. S-Adenosyl-L-homocysteine + H2O <=> S-Ribosyl-L-homocysteine + Adenine (R00194, EC 3.2.2.9). Catalysed by adenosylhomocysteine nucleosidase: KNJ79_17335.
- L-Tryptophan <=> 7-Chloro-L-tryptophan. L-Tryptophan + FADH2 + Cl- + Oxygen + H+ <=> 7-Chloro-L-tryptophan + FAD + 2 H2O (R09570, EC 1.14.19.9). Catalysed by tryptophan 7-halogenase: KNJ79_01910, KNJ79_04095, KNJ79_06985, KNJ79_07000, KNJ79_12160, KNJ79_12185, KNJ79_12190, KNJ79_12200, KNJ79_12205.
- Ammonia <=> L-Glutamine. ATP + L-Glutamate + Ammonia <=> ADP + Orthophosphate + L-Glutamine (R00253, EC 6.3.1.2). Catalysed by glutamine synthetase: glnA (KNJ79_03900).
- (2R)-3-Sulfolactate <=> 3-Sulfopyruvate. (2R)-3-Sulfolactate + NAD+ <=> 3-Sulfopyruvate + NADH + H+ (R07136, EC 1.1.1.37). Catalysed by malate dehydrogenase: mdh.
- 3-Oxopropanoate <=> Acetyl-CoA. 3-Oxopropanoate + CoA + NAD+ <=> Acetyl-CoA + CO2 + NADH + H+ (R00705, EC 1.2.1.18, 1.2.1.27). Catalysed by malonate-semialdehyde dehydrogenase (acetylating) / methylmalonate-semialdehyde dehydrogenase: KNJ79_01440, KNJ79_15395.
- 3-Oxopropanoate <=> Acetyl-CoA. 3-Oxopropanoate + CoA + NADP+ <=> Acetyl-CoA + CO2 + NADPH + H+ (R00706, EC 1.2.1.18). Catalysed by malonate-semialdehyde dehydrogenase (acetylating) / methylmalonate-semialdehyde dehydrogenase: KNJ79_01440, KNJ79_15395.
- 2-Hydroxy-5-carboxymethylmuconate semialdehyde <=> 5-Carboxymethyl-2-hydroxymuconate. 2-Hydroxy-5-carboxymethylmuconate semialdehyde + NAD+ + H2O <=> 5-Carboxymethyl-2-hydroxymuconate + NADH + H+ (R04418, EC 1.1.1.312). Catalysed by 2-hydroxy-4-carboxymuconate semialdehyde hemiacetal dehydrogenase: KNJ79_13845.
- L-Serine <=> Pyruvate. L-Serine <=> Pyruvate + Ammonia (R00220, EC 4.3.1.17, 4.3.1.19). Catalysed by L-serine dehydratase: KNJ79_12750; threonine dehydratase: KNJ79_11900, KNJ79_12825.
- 3-Aminopropanal <=> beta-Alanine. 3-Aminopropanal + NAD+ + H2O <=> beta-Alanine + NADH + H+ (R00904, EC 1.2.1.3). Catalysed by aldehyde dehydrogenase (NAD+): KNJ79_03860.
- 8-Amino-7-(carboxyamino)nonanoate <=> Dethiobiotin. 8-Amino-7-(carboxyamino)nonanoate + ATP <=> Dethiobiotin + ADP + Orthophosphate (R12934, EC 6.3.3.3). Catalysed by dethiobiotin synthetase: bioD.
- L-Histidine <=> Hercynine. L-Histidine + 3 S-Adenosyl-L-methionine + H+ <=> Hercynine + 3 S-Adenosyl-L-homocysteine (R01169, EC 2.1.1.44). Catalysed by L-histidine Nalpha-methyltransferase: egtD (KNJ79_01290).
- 1D-myo-Inositol 3-phosphate <=> myo-Inositol. 1D-myo-Inositol 3-phosphate + H2O <=> myo-Inositol + Orthophosphate (R01187, EC 3.1.3.25). Catalysed by myo-inositol-1(or 4)-monophosphatase: KNJ79_11220, KNJ79_15370, KNJ79_16185.
- 6-Phospho-D-gluconate <=> 2-Dehydro-3-deoxy-6-phospho-D-gluconate. 6-Phospho-D-gluconate <=> 2-Dehydro-3-deoxy-6-phospho-D-gluconate + H2O (R02036, EC 4.2.1.12). Catalysed by phosphogluconate dehydratase: edd (KNJ79_22030).
- 1-Acyl-sn-glycerol 3-phosphate <=> Phosphatidate. Phosphatidate + CoA <=> 1-Acyl-sn-glycerol 3-phosphate + Acyl-CoA (R02241, EC 2.3.1.51). Catalysed by 1-acyl-sn-glycerol-3-phosphate acyltransferase: KNJ79_22145.
- 2,5-Dioxopentanoate <=> 2-Oxoglutarate. 2,5-Dioxopentanoate + NADP+ + H2O <=> 2-Oxoglutarate + NADPH + H+ (R00264, EC 1.2.1.26, 1.2.1.3). Catalysed by aldehyde dehydrogenase (NAD+): KNJ79_03860; 2,5-dioxopentanoate dehydrogenase: KNJ79_17395.
- (S)-1-Pyrroline-5-carboxylate <=> L-Proline. L-Proline + NAD+ <=> (S)-1-Pyrroline-5-carboxylate + NADH + H+ (R01248, EC 1.5.1.2). Catalysed by pyrroline-5-carboxylate reductase: proC.
- Canthaxanthin <=> Phoenicoxanthin. Canthaxanthin + 2 Reduced ferredoxin + H+ + Oxygen <=> Phoenicoxanthin + 2 Oxidized ferredoxin + H2O (R07568, EC 1.14.15.24). Catalysed by beta-carotene 3-hydroxylase: KNJ79_16995.
- Phoenicoxanthin <=> Astaxanthin. Phoenicoxanthin + 2 Reduced ferredoxin + H+ + Oxygen <=> Astaxanthin + 2 Oxidized ferredoxin + H2O (R07572, EC 1.14.15.24). Catalysed by beta-carotene 3-hydroxylase: KNJ79_16995.
- Prephenate <=> 3-(4-Hydroxyphenyl)pyruvate. Prephenate + NAD+ <=> 3-(4-Hydroxyphenyl)pyruvate + CO2 + NADH + H+ (R01728, EC 1.3.1.12). Catalysed by cyclohexadieny/prephenate dehydrogenase: KNJ79_22140.
- Succinate semialdehyde <=> Succinate. Succinate semialdehyde + NAD+ + H2O <=> Succinate + NADH + H+ (R00713, EC 1.2.1.16). Catalysed by succinate-semialdehyde dehydrogenase / glutarate-semialdehyde dehydrogenase: KNJ79_16930.
- Succinate semialdehyde <=> Succinate. Succinate semialdehyde + NADP+ + H2O <=> Succinate + NADPH + H+ (R00714, EC 1.2.1.16, 1.2.1.79). Catalysed by succinate-semialdehyde dehydrogenase / glutarate-semialdehyde dehydrogenase: KNJ79_16930.
- L-Arogenate <=> L-Tyrosine. L-Arogenate + NAD+ <=> L-Tyrosine + CO2 + NADH + H+ (R00732, EC 1.3.1.43). Catalysed by cyclohexadieny/prephenate dehydrogenase: KNJ79_22140.
- 1-Acylglycerol <=> Glycerol. 1-Acylglycerol + H2O <=> Glycerol + Fatty acid (R01351, EC 3.1.1.23). Catalysed by acylglycerol lipase: KNJ79_22020.
- L-Arogenate <=> L-Phenylalanine. L-Arogenate <=> L-Phenylalanine + H2O + CO2 (R00691, EC 4.2.1.51). Catalysed by prephenate dehydratase: KNJ79_13245.
- L-Ornithine <=> Putrescine. L-Ornithine <=> Putrescine + CO2 (R00670, EC 4.1.1.17). Catalysed by ornithine decarboxylase: KNJ79_08295.
- D-Arginine <=> 5-Guanidino-2-oxopentanoate. D-Arginine + Acceptor + H2O <=> 5-Guanidino-2-oxopentanoate + Ammonia + Reduced acceptor (R11018, EC 1.4.99.6). Catalysed by D-arginine dehydrogenase: KNJ79_07910.
- Hexadecanoic acid <=> Palmitoyl-CoA. ATP + Hexadecanoic acid + CoA <=> AMP + Palmitoyl-CoA + Diphosphate (R01280, EC 6.2.1.3). Catalysed by long-chain-fatty-acid---CoA ligase: KNJ79_03650, KNJ79_12980.
- Ubiquinone + NADH + H+ => Ubiquinol + NAD+. Ubiquinone + NADH + H+ + 4 H+ <=> Ubiquinol + NAD+ + 4 H+ (R11945, EC 7.1.1.2). Catalysed by NADH-quinone oxidoreductase subunit A: KNJ79_11210; NADH-quinone oxidoreductase subunit B: KNJ79_11205; NADH-quinone oxidoreductase subunit C: KNJ79_11200; NADH-quinone oxidoreductase subunit D: KNJ79_11195; NADH-quinone oxidoreductase subunit E: KNJ79_11185; NADH-quinone oxidoreductase subunit F: nuoF (KNJ79_11175); NADH-quinone oxidoreductase subunit G: nuoG (KNJ79_11165); NADH-quinone oxidoreductase subunit H: nuoH (KNJ79_11160); NADH-quinone oxidoreductase subunit I: nuoI (KNJ79_11155); NADH-quinone oxidoreductase subunit J: KNJ79_11150; NADH-quinone oxidoreductase subunit K: nuoK (KNJ79_11145); NADH-quinone oxidoreductase subunit L: nuoL (KNJ79_11140); NADH-quinone oxidoreductase subunit M: KNJ79_11135; NADH-quinone oxidoreductase subunit N: nuoN (KNJ79_11130).
- D-Ribose 5-phosphate <=> 5-Phospho-alpha-D-ribose 1-diphosphate. ATP + D-Ribose 5-phosphate <=> AMP + 5-Phospho-alpha-D-ribose 1-diphosphate (R01049, EC 2.7.6.1). Catalysed by ribose-phosphate pyrophosphokinase: KNJ79_18870.
- Anthranilate <=> Catechol. Anthranilate + Oxygen + NADH + H+ <=> Catechol + Ammonia + CO2 + NAD+ (R00823, EC 1.14.12.1). Catalysed by anthranilate 1,2-dioxygenase large subunit: KNJ79_21095; anthranilate 1,2-dioxygenase small subunit: KNJ79_21090.
- Anthranilate <=> Catechol. Anthranilate + Oxygen + NADPH + H+ <=> Catechol + Ammonia + CO2 + NADP+ (R00825, EC 1.14.12.1). Catalysed by anthranilate 1,2-dioxygenase large subunit: KNJ79_21095; anthranilate 1,2-dioxygenase small subunit: KNJ79_21090.
- 2-Oxoadipate <=> Glutaryl-CoA. 2-Oxoadipate + CoA + NAD+ <=> Glutaryl-CoA + CO2 + NADH + H+ (R01933, EC 1.2.1.-). Catalysed by dihydrolipoyl dehydrogenase: lpdA; 2-oxoglutarate dehydrogenase E2 component (dihydrolipoamide succinyltransferase): odhB.
- Malonyl-[acyl-carrier protein] + Hexadecanoyl-[acp] <=> 3-Oxostearoyl-[acp]. Hexadecanoyl-[acp] + Malonyl-[acyl-carrier protein] <=> 3-Oxostearoyl-[acp] + Acyl-carrier protein + CO2 (R07762, EC 2.3.1.179). Catalysed by 3-oxoacyl-[acyl-carrier-protein] synthase II: fabF.
- 3-Oxostearoyl-[acp] <=> (3R)-3-Hydroxyoctadecanoyl-[acyl-carrier protein]. 3-Oxostearoyl-[acp] + NADPH + H+ <=> (3R)-3-Hydroxyoctadecanoyl-[acyl-carrier protein] + NADP+ (R07763, EC 1.1.1.100). Catalysed by 3-oxoacyl-[acyl-carrier protein] reductase: KNJ79_03185, KNJ79_04500, fabG.
- (3R)-3-Hydroxyoctadecanoyl-[acyl-carrier protein] <=> (2E)-Octadecenoyl-[acp]. (3R)-3-Hydroxyoctadecanoyl-[acyl-carrier protein] <=> (2E)-Octadecenoyl-[acp] + H2O (R07764, EC 2.3.1.-, 4.2.1.-). Catalysed by 3-hydroxyacyl-[acyl-carrier-protein] dehydratase: fabZ.
- (2E)-Octadecenoyl-[acp] <=> Octadecanoyl-[acyl-carrier protein]. (2E)-Octadecenoyl-[acp] + NADH + H+ <=> Octadecanoyl-[acyl-carrier protein] + NAD+ (R07765, EC 1.3.1.9). Catalysed by enoyl-[acyl-carrier protein] reductase I: KNJ79_13085, KNJ79_21160; enoyl-[acyl-carrier protein] reductase II: KNJ79_15540.
- Retinol <=> Retinal. Retinol + NAD+ <=> Retinal + NADH + H+ (R02124, EC 1.1.1.1). Catalysed by S-(hydroxymethyl)glutathione dehydrogenase / alcohol dehydrogenase: KNJ79_01370, KNJ79_12730.
- Links beta-Carotene and Zeaxanthin. beta-Carotene + 4 Reduced ferredoxin + 2 H+ + 2 Oxygen <=> Zeaxanthin + 4 Oxidized ferredoxin + 2 H2O (R09747, EC 1.14.15.24). Catalysed by beta-carotene 3-hydroxylase: KNJ79_16995.
- CoA <=> Acyl-carrier protein. CoA + Apo-[acyl-carrier protein] <=> Adenosine 3',5'-bisphosphate + Acyl-carrier protein (R01625, EC 2.7.8.7). Catalysed by holo-[acyl-carrier protein] synthase: acpS (KNJ79_08385).
- Pantetheine 4'-phosphate <=> Dephospho-CoA. Dephospho-CoA + H2O <=> Pantetheine 4'-phosphate + AMP (R03036, EC 3.6.1.9). Catalysed by nucleoside triphosphate diphosphatase: mazG (KNJ79_10940).
- Acetoacetyl-CoA <=> Acetoacetate. Succinyl-CoA + Acetoacetate <=> Succinate + Acetoacetyl-CoA (R00410, EC 2.8.3.5). Catalysed by 3-oxoacid CoA-transferase subunit A: KNJ79_16965, KNJ79_17985, KNJ79_21030; 3-oxoacid CoA-transferase subunit B: KNJ79_16975, KNJ79_17990, KNJ79_21025.
- Acetoacetyl-CoA <=> (S)-3-Hydroxybutanoyl-CoA. (S)-3-Hydroxybutanoyl-CoA + NADP+ <=> Acetoacetyl-CoA + NADPH + H+ (R01976, EC 1.1.1.157). Catalysed by 3-hydroxybutyryl-CoA dehydrogenase: KNJ79_01285.
- (R)-3-Hydroxybutanoyl-CoA <=> Poly-beta-hydroxybutyrate. n (R)-3-Hydroxybutanoyl-CoA <=> Poly-beta-hydroxybutyrate + n CoA (R04254, EC 2.3.1.304). Catalysed by poly[(R)-3-hydroxyalkanoate] polymerase subunit PhaC: KNJ79_09025, KNJ79_09135, phaC (KNJ79_13320).
- Poly-beta-hydroxybutyrate <=> (R)-3-((R)-3-Hydroxybutanoyloxy)butanoate. Poly-beta-hydroxybutyrate + H2O <=> Poly[(R)-3-hydroxybutanoate]x + (R)-3-((R)-3-Hydroxybutanoyloxy)butanoate (R05118, EC 3.1.1.75). Catalysed by poly(3-hydroxybutyrate) depolymerase: phaZ (KNJ79_01695).
- 3-Oxopropanoate <=> beta-Alanine. L-Alanine + 3-Oxopropanoate <=> Pyruvate + beta-Alanine (R00907, EC 2.6.1.18). Catalysed by beta-alanine--pyruvate transaminase: KNJ79_07850.
- Propanoyl-CoA <=> Propanoyl phosphate. Propanoyl-CoA + Orthophosphate <=> Propanoyl phosphate + CoA (R00921, EC 2.3.1.8). Catalysed by phosphate acetyltransferase: KNJ79_09140.
- Propanoyl-CoA <=> Enzyme N6-(S-propyldihydrolipoyl)lysine. Propanoyl-CoA + Enzyme N6-(dihydrolipoyl)lysine <=> CoA + Enzyme N6-(S-propyldihydrolipoyl)lysine (R10998, EC 2.3.1.168). Catalysed by 2-oxoisovalerate dehydrogenase E2 component (dihydrolipoyl transacylase): KNJ79_11305.
- 2-Chloro-3-oxoadipate <=> 2,5-Dichloro-4-oxohex-2-enedioate. 2,5-Dichloro-4-oxohex-2-enedioate + 2 NADH + 2 H+ <=> 2-Chloro-3-oxoadipate + Hydrochloric acid + 2 NAD+ (R06848, EC 1.3.1.32). Catalysed by maleylacetate reductase: KNJ79_17970, KNJ79_17980, KNJ79_21075.
- 2,5-Dichloro-4-oxohex-2-enedioate <=> 2,5-Dichloro-carboxymethylenebut-2-en-4-olide. 2,5-Dichloro-carboxymethylenebut-2-en-4-olide + H2O <=> 2,5-Dichloro-4-oxohex-2-enedioate (R06835, EC 3.1.1.45). Catalysed by carboxymethylenebutenolidase: KNJ79_17175, KNJ79_21080, KNJ79_21950.
- L-Glutamate <=> L-Glutamine. L-Glutamine + H2O <=> L-Glutamate + Ammonia (R00256, EC 3.5.1.2, 6.3.5.5). Catalysed by carbamoyl-phosphate synthase large subunit: carB; carbamoyl-phosphate synthase small subunit: carA; phosphoribosylformylglycinamidine synthase subunit PurQ / glutaminase: purQ.
- L-Glutamate <=> D-Glutamate (R00260, EC 5.1.1.3). Catalysed by glutamate racemase: murI (KNJ79_11865).
- 2-Oxoglutarate <=> L-Glutamate. 2 L-Glutamate + NADP+ <=> L-Glutamine + 2-Oxoglutarate + NADPH + H+ (R00114, EC 1.4.1.13). Catalysed by glutamate synthase (NADPH) large chain: gltB; glutamate synthase (NADPH) small chain: KNJ79_15495.
- L-Glutamate <=> (S)-1-Pyrroline-5-carboxylate. (S)-1-Pyrroline-5-carboxylate + NAD+ + 2 H2O <=> L-Glutamate + NADH + H+ (R00707, EC 1.2.1.88). Catalysed by RHH-type transcriptional regulator, proline utilization regulon repressor / proline dehydrogenase / delta 1-pyrroline-5-carboxylate dehydrogenase: putA.
- 2-Oxoglutarate <=> L-Glutamate. L-Glutamate + NAD+ + H2O <=> 2-Oxoglutarate + Ammonia + NADH + H+ (R00243, EC 1.4.1.2). Catalysed by glutamate dehydrogenase: KNJ79_02410.
- (4R)-4-Hydroxy-2-oxoglutarate <=> L-erythro-4-Hydroxyglutamate. L-erythro-4-Hydroxyglutamate + 2-Oxoglutarate <=> (4R)-4-Hydroxy-2-oxoglutarate + L-Glutamate (R05052, EC 2.6.1.1). Catalysed by aspartate aminotransferase: KNJ79_03665.
- L-erythro-4-Hydroxyglutamate <=> L-1-Pyrroline-3-hydroxy-5-carboxylate. L-1-Pyrroline-3-hydroxy-5-carboxylate + NAD+ + 2 H2O <=> L-erythro-4-Hydroxyglutamate + NADH + H+ (R04444, EC 1.2.1.88). Catalysed by RHH-type transcriptional regulator, proline utilization regulon repressor / proline dehydrogenase / delta 1-pyrroline-5-carboxylate dehydrogenase: putA.
- L-erythro-4-Hydroxyglutamate <=> L-1-Pyrroline-3-hydroxy-5-carboxylate. L-1-Pyrroline-3-hydroxy-5-carboxylate + NADP+ + 2 H2O <=> L-erythro-4-Hydroxyglutamate + NADPH + H+ (R04445, EC 1.2.1.88). Catalysed by RHH-type transcriptional regulator, proline utilization regulon repressor / proline dehydrogenase / delta 1-pyrroline-5-carboxylate dehydrogenase: putA.
- L-erythro-4-Hydroxyglutamate <=> L-4-Hydroxyglutamate semialdehyde. L-erythro-4-Hydroxyglutamate + NADH + H+ <=> L-4-Hydroxyglutamate semialdehyde + NAD+ + H2O (R05051, EC 1.2.1.88). Catalysed by RHH-type transcriptional regulator, proline utilization regulon repressor / proline dehydrogenase / delta 1-pyrroline-5-carboxylate dehydrogenase: putA.
- Hydroxypyruvate <=> 2-Hydroxy-3-oxopropanoate (R01394, EC 5.3.1.22). Catalysed by hydroxypyruvate isomerase: KNJ79_05595.
- Glycine <=> L-Threonine. L-Threonine <=> Glycine + Acetaldehyde (R00751, EC 4.1.2.48). Catalysed by threonine aldolase: KNJ79_13365.
- L-Aspartate <=> D-Aspartate (R00491, EC 5.1.1.13). Catalysed by aspartate racemase: KNJ79_10180.
- Pyruvate <=> (S)-Lactate. (S)-Lactate + 2 Ferricytochrome c <=> Pyruvate + 2 Ferrocytochrome c + 2 H+ (R00196, EC 1.1.2.3). Catalysed by L-lactate dehydrogenase (cytochrome): KNJ79_12850.
- (S)-Lactate <=> Acetate. (S)-Lactate + Oxygen <=> Acetate + CO2 + H2O (R00319, EC 1.13.12.4). Catalysed by lactate 2-monooxygenase: KNJ79_15320.
- Acetate <=> Acetyl-CoA. ATP + Acetate + CoA <=> ADP + Acetyl-CoA + Orthophosphate (R00229, EC 6.2.1.13). Catalysed by acetate---CoA ligase (ADP-forming): KNJ79_13910.
- Acetate <=> Acetyl adenylate. ATP + Acetate <=> Diphosphate + Acetyl adenylate (R00316, EC 6.2.1.1). Catalysed by acetyl-CoA synthetase: acs.
- Acetyl adenylate <=> Acetyl-CoA. Acetyl adenylate + CoA <=> AMP + Acetyl-CoA (R00236, EC 6.2.1.1). Catalysed by acetyl-CoA synthetase: acs.
- Acetaldehyde <=> Acetate. Acetaldehyde + NAD+ + H2O <=> Acetate + NADH + H+ (R00710, EC 1.2.1.3). Catalysed by aldehyde dehydrogenase (NAD+): KNJ79_03860.
- Acetaldehyde <=> Acetate. Acetaldehyde + NADP+ + H2O <=> Acetate + NADPH + H+ (R00711, EC 1.2.1.-). Catalysed by aldehyde dehydrogenase: KNJ79_07520.
- alpha-D-Ribose 1,2-cyclic phosphate 5-phosphate <=> D-Ribose 1,5-bisphosphate. alpha-D-Ribose 1,2-cyclic phosphate 5-phosphate + H2O <=> D-Ribose 1,5-bisphosphate (R10205, EC 3.1.4.55). Catalysed by phosphoribosyl 1,2-cyclic phosphate phosphodiesterase: KNJ79_10930.
- Pyruvate <=> L-Cysteine. L-Cysteine + H2O <=> Hydrogen sulfide + Pyruvate + Ammonia (R00782, EC 4.4.1.13). Catalysed by cysteine-S-conjugate beta-lyase: metC.
- L-Cystine <=> Thiocysteine. L-Cystine + H2O <=> Pyruvate + Ammonia + Thiocysteine (R02408, EC 4.4.1.13). Catalysed by cysteine-S-conjugate beta-lyase: metC.
- L-Cysteate <=> 3-Sulfopyruvate. L-Cysteate + 2-Oxoglutarate <=> 3-Sulfopyruvate + L-Glutamate (R02433, EC 2.6.1.1). Catalysed by aspartate aminotransferase: KNJ79_03665.
- D-Alanine <=> D-Alanyl-D-alanine. ATP + 2 D-Alanine <=> ADP + Orthophosphate + D-Alanyl-D-alanine (R01150, EC 6.3.2.4). Catalysed by D-alanine-D-alanine ligase: KNJ79_06055, KNJ79_06240.
- Pyruvate <=> Mercaptopyruvate. Mercaptopyruvate + Thioredoxin <=> Hydrogen sulfide + Pyruvate + Thioredoxin disulfide (R03105, EC 2.8.1.2). Catalysed by thiosulfate/3-mercaptopyruvate sulfurtransferase: sseA (KNJ79_02520).
- 3-Sulfinylpyruvate <=> 3-Sulfino-L-alanine. 3-Sulfino-L-alanine + 2-Oxoglutarate <=> 3-Sulfinylpyruvate + L-Glutamate (R02619, EC 2.6.1.1). Catalysed by aspartate aminotransferase: KNJ79_03665.
- L-Cysteine + [Enzyme]-cysteine <=> [Enzyme]-S-sulfanylcysteine. [Enzyme]-cysteine + L-Cysteine <=> [Enzyme]-S-sulfanylcysteine + L-Alanine (R07460, EC 2.8.1.7). Catalysed by cysteine desulfurase: KNJ79_11750.
- Mercaptopyruvate <=> L-Cysteine. L-Cysteine + 2-Oxoglutarate <=> Mercaptopyruvate + Glutamate (R00896, EC 2.6.1.1). Catalysed by aspartate aminotransferase: KNJ79_03665.
- Phosphoenolpyruvate <=> Pyruvate. Nucleoside triphosphate + Pyruvate <=> NDP + Phosphoenolpyruvate (R02320, EC 2.7.1.40). Catalysed by pyruvate kinase: pyk.
- Oxaloacetate <=> L-Aspartate. L-Aspartate + H2O + Oxygen <=> Oxaloacetate + Ammonia + Hydrogen peroxide (R00357, EC 1.4.3.16). Catalysed by L-aspartate oxidase: nadB.
- Glycine + Glyoxylate <=> D-erythro-3-Hydroxyaspartate. D-erythro-3-Hydroxyaspartate <=> Glycine + Glyoxylate (R09718, EC 4.1.3.41). Catalysed by 3-hydroxy-D-aspartate aldolase: KNJ79_19045.
- Glyoxylate <=> Glycolate. Glycolate + NAD+ <=> Glyoxylate + NADH + H+ (R00717, EC 1.1.1.26). Catalysed by glyoxylate reductase: KNJ79_08720.
- 2-Oxoglutarate <=> Succinyl-CoA. 2-Oxoglutarate + CoA + NAD+ <=> Succinyl-CoA + CO2 + NADH + H+ (R08549, EC 1.2.1.105). Catalysed by 2-oxoglutarate dehydrogenase E1 component: KNJ79_16600; dihydrolipoyl dehydrogenase: lpdA; 2-oxoglutarate dehydrogenase E2 component (dihydrolipoamide succinyltransferase): odhB.
- D-Glutamate <=> D-Glutamine. D-Glutamine + H2O <=> D-Glutamate + Ammonia (R01579, EC 3.5.1.2). Catalysed by phosphoribosylformylglycinamidine synthase subunit PurQ / glutaminase: purQ.
- 2-Hydroxy-2,4-pentadienoate <=> 2-Hydroxy-6-oxoocta-2,4,7-trienoate. 2-Hydroxy-6-oxoocta-2,4,7-trienoate + H2O <=> 2-Hydroxy-2,4-pentadienoate + Acrylic acid (R05362, EC 3.7.1.9). Catalysed by 2-hydroxymuconate-semialdehyde hydrolase: KNJ79_00740.
- 2-Methylpropanoyl-CoA <=> 2-Methylprop-2-enoyl-CoA. 2-Methylpropanoyl-CoA + Acceptor <=> 2-Methylprop-2-enoyl-CoA + Reduced acceptor (R02661, EC 1.3.8.7). Catalysed by acyl-CoA dehydrogenase: KNJ79_01345, KNJ79_01365, KNJ79_03720, KNJ79_04285, KNJ79_09850, KNJ79_09855, KNJ79_11845, KNJ79_17440.
- 2-Methylprop-2-enoyl-CoA <=> (S)-3-Hydroxyisobutyryl-CoA. 2-Methylprop-2-enoyl-CoA + H2O <=> (S)-3-Hydroxyisobutyryl-CoA (R04224, EC 4.2.1.17). Catalysed by enoyl-CoA hydratase: KNJ79_01410.
- (S)-3-Hydroxyisobutyrate <=> (S)-Methylmalonate semialdehyde. (S)-3-Hydroxyisobutyrate + NAD+ <=> (S)-Methylmalonate semialdehyde + NADH + H+ (R05066, EC 1.1.1.31). Catalysed by 3-hydroxyisobutyrate dehydrogenase: mmsB (KNJ79_01405), KNJ79_12830.
- (S)-Methylmalonate semialdehyde <=> Propanoyl-CoA. (S)-Methylmalonate semialdehyde + CoA + NAD+ <=> Propanoyl-CoA + CO2 + NADH + H+ (R00935, EC 1.2.1.27). Catalysed by malonate-semialdehyde dehydrogenase (acetylating) / methylmalonate-semialdehyde dehydrogenase: KNJ79_01440, KNJ79_15395.
- (S)-Methylmalonate semialdehyde <=> Methylmalonate. (S)-Methylmalonate semialdehyde + NAD+ + H2O <=> Methylmalonate + NADH + H+ (R03869, EC 1.2.1.3). Catalysed by aldehyde dehydrogenase (NAD+): KNJ79_03860.
- (S)-Methylmalonate semialdehyde <=> L-3-Aminoisobutanoate. L-Alanine + (S)-Methylmalonate semialdehyde <=> Pyruvate + L-3-Aminoisobutanoate (R04187, EC 2.6.1.18). Catalysed by beta-alanine--pyruvate transaminase: KNJ79_07850.
- 2-Methylpropanoyl-CoA <=> [Dihydrolipoyllysine-residue (2-methylpropanoyl)transferase] S-(2-methylpropanoyl)dihydrolipoyllysine. 2-Methylpropanoyl-CoA + Enzyme N6-(dihydrolipoyl)lysine <=> CoA + [Dihydrolipoyllysine-residue (2-methylpropanoyl)transferase] S-(2-methylpropanoyl)dihydrolipoyllysine (R02662, EC 2.3.1.168). Catalysed by 2-oxoisovalerate dehydrogenase E2 component (dihydrolipoyl transacylase): KNJ79_11305.
- D-Phenylalanine <=> Phenylpyruvate. D-Phenylalanine + H2O + Quinone <=> Phenylpyruvate + Ammonia + Hydroquinone (R01374, EC 1.4.5.1). Catalysed by D-amino-acid dehydrogenase: KNJ79_13680.
- Phenylpyruvate <=> 2-Hydroxyphenylacetate. Phenylpyruvate + Oxygen <=> 2-Hydroxyphenylacetate + CO2 (R01372, EC 1.13.11.27). Catalysed by 4-hydroxyphenylpyruvate dioxygenase: hppD.
- 2,5-Dihydroxybenzoate <=> Maleylpyruvate. 2,5-Dihydroxybenzoate + Oxygen <=> Maleylpyruvate (R02656, EC 1.13.11.4). Catalysed by gentisate 1,2-dioxygenase: KNJ79_17900.
- L-Phenylalanine <=> 2-Phenylacetamide. L-Phenylalanine + Oxygen <=> 2-Phenylacetamide + CO2 (R00698, EC 1.11.1.21). Catalysed by catalase-peroxidase: katG (KNJ79_15530).
- L-Phenylalanine <=> L-Tyrosine. Tetrahydrobiopterin + L-Phenylalanine + Oxygen <=> Dihydrobiopterin + L-Tyrosine + H2O (R01795, EC 1.14.16.1). Catalysed by phenylalanine-4-hydroxylase: KNJ79_03595.
- Mandelonitrile <=> Prunasin. Prunasin + H2O <=> Mandelonitrile + D-Glucose (R02558, EC 3.2.1.21). Catalysed by beta-glucosidase: KNJ79_04100, bglX (KNJ79_06775), KNJ79_07020, KNJ79_12120, KNJ79_12230; beta-glucosidase: KNJ79_06800.
- Prunasin <=> Amygdalin. Prunasin + D-Glucose <=> Amygdalin + H2O (R02985, EC 3.2.1.21). Catalysed by beta-glucosidase: KNJ79_04100, bglX, KNJ79_07020, KNJ79_12120, KNJ79_12230; beta-glucosidase: KNJ79_06800.
- Quercetin <=> Isoquercitrin. Isoquercitrin + H2O <=> Quercetin + beta-D-Glucose (R13065, EC 3.2.1.21). Catalysed by beta-glucosidase: KNJ79_04100, bglX, KNJ79_07020, KNJ79_12120, KNJ79_12230; beta-glucosidase: KNJ79_06800.
- Feruloyl-CoA <=> 4-Hydroxy-3-methoxyphenyl-beta-hydroxypropanoyl-CoA. Feruloyl-CoA + H2O <=> 4-Hydroxy-3-methoxyphenyl-beta-hydroxypropanoyl-CoA (R05772, EC 4.1.2.61). Catalysed by feruloyl-CoA hydratase/lyase: KNJ79_13915.
- 4-Hydroxy-3-methoxyphenyl-beta-hydroxypropanoyl-CoA <=> 4-Hydroxy-3-methoxy-benzaldehyde. 4-Hydroxy-3-methoxyphenyl-beta-hydroxypropanoyl-CoA <=> 4-Hydroxy-3-methoxy-benzaldehyde + Acetyl-CoA (R05773, EC 4.1.2.61). Catalysed by feruloyl-CoA hydratase/lyase: KNJ79_13915.
- 4-Coumaryl alcohol <=> p-Hydroxyphenyl lignin (R04007, EC 1.11.1.21). Catalysed by catalase-peroxidase: katG.
- Coniferyl alcohol <=> Guaiacyl lignin (R02596, EC 1.11.1.21). Catalysed by catalase-peroxidase: katG.
- Sinapyl alcohol <=> Syringyl lignin (R03919, EC 1.11.1.21). Catalysed by catalase-peroxidase: katG.
- Itaconate <=> Itaconyl-CoA. ATP + Itaconate + CoA <=> ADP + Orthophosphate + Itaconyl-CoA (R02404, EC 6.2.1.5). Catalysed by succinyl-CoA synthetase alpha subunit: sucD; succinyl-CoA synthetase beta subunit: sucC.
- 2-Deoxy-5-keto-D-gluconic acid 6-phosphate <=> 2-Deoxy-5-keto-D-gluconic acid. 2-Deoxy-5-keto-D-gluconic acid + ATP <=> 2-Deoxy-5-keto-D-gluconic acid 6-phosphate + ADP (R05661, EC 2.7.1.92). Catalysed by 5-dehydro-2-deoxygluconokinase: iolC (KNJ79_15415).
- GTP <=> GMP. GTP + H2O <=> GMP + Diphosphate (R00426, EC 3.6.1.9). Catalysed by nucleoside triphosphate diphosphatase: mazG.
- GTP <=> Guanosine 3'-diphosphate 5'-triphosphate. ATP + GTP <=> AMP + Guanosine 3'-diphosphate 5'-triphosphate (R00429, EC 2.7.6.5). Catalysed by GTP diphosphokinase / guanosine-3',5'-bis(diphosphate) 3'-diphosphatase: KNJ79_21575.
- Guanosine 3'-diphosphate 5'-triphosphate <=> Guanosine 3',5'-bis(diphosphate). Guanosine 3'-diphosphate 5'-triphosphate + H2O <=> Guanosine 3',5'-bis(diphosphate) + Orthophosphate (R03409, EC 3.6.1.11, 3.6.1.40). Catalysed by exopolyphosphatase / guanosine-5'-triphosphate,3'-diphosphate pyrophosphatase: KNJ79_10810, KNJ79_18930.
- Guanosine 3',5'-bis(diphosphate) <=> GDP. Guanosine 3',5'-bis(diphosphate) + H2O <=> GDP + Diphosphate (R00336, EC 3.1.7.2). Catalysed by GTP diphosphokinase / guanosine-3',5'-bis(diphosphate) 3'-diphosphatase: KNJ79_21575.
- GDP <=> GTP. GTP + Pyruvate <=> GDP + Phosphoenolpyruvate (R00430, EC 2.7.1.40). Catalysed by pyruvate kinase: pyk.
- GTP <=> 3',5'-Cyclic GMP. GTP <=> 3',5'-Cyclic GMP + Diphosphate (R00434, EC 4.6.1.1). Catalysed by adenylate cyclase: KNJ79_14180.
- Xanthosine 5'-phosphate <=> Xanthosine. Xanthosine 5'-phosphate + H2O <=> Xanthosine + Orthophosphate (R02719, EC 3.1.3.5). Catalysed by 5'/3'-nucleotidase: surE.
- dGTP <=> dGMP. dGTP + H2O <=> dGMP + Diphosphate (R01855, EC 3.6.1.-). Catalysed by XTP/dITP diphosphohydrolase: rdgB (KNJ79_04760).
- dGTP <=> Deoxyguanosine. dGTP + H2O <=> Deoxyguanosine + Triphosphate (R01856, EC 3.1.5.1). Catalysed by dGTPase: KNJ79_06075.
- Deoxyguanosine <=> dGMP. dGMP + H2O <=> Deoxyguanosine + Orthophosphate (R01968, EC 3.1.3.5, 3.1.3.89). Catalysed by 5'/3'-nucleotidase: surE; 5'-nucleotidase: KNJ79_04975.
- Dihydrofolate <=> Folate. Dihydrofolate + NAD+ <=> Folate + NADH + H+ (R02235, EC 1.5.1.3). Catalysed by dihydrofolate reductase: KNJ79_20505.
- Folate <=> Tetrahydrofolate. Tetrahydrofolate + 2 NAD+ <=> Folate + 2 NADH + 2 H+ (R00937, EC 1.5.1.3). Catalysed by dihydrofolate reductase: KNJ79_20505.
- Tetrahydrofolate <=> 10-Formyltetrahydrofolate. 10-Formyltetrahydrofolate + H2O <=> Formate + Tetrahydrofolate (R00944, EC 3.5.1.10). Catalysed by formyltetrahydrofolate deformylase: purU (KNJ79_12720).
- Folinic acid <=> 5,10-Methenyltetrahydrofolate. ATP + Folinic acid + H+ <=> ADP + Orthophosphate + 5,10-Methenyltetrahydrofolate (R02301, EC 6.3.3.2). Catalysed by 5-formyltetrahydrofolate cyclo-ligase: KNJ79_11285.
- Tetrahydrofolate <=> 10-Formyltetrahydrofolate. L-Methionyl-tRNA + 10-Formyltetrahydrofolate <=> Tetrahydrofolate + N-Formylmethionyl-tRNA (R03940, EC 2.1.2.9). Catalysed by methionyl-tRNA formyltransferase: fmt (KNJ79_04720).
- Tetrahydrofolate <=> 5,10-Methenyltetrahydrofolate. 5'-Phosphoribosylglycinamide + 5,10-Methenyltetrahydrofolate + H2O <=> 5'-Phosphoribosyl-N-formylglycinamide + Tetrahydrofolate (R04326, EC 2.1.2.2). Catalysed by phosphoribosylglycinamide formyltransferase 1: KNJ79_10785.
- Folate <=> Tetrahydrofolate. Tetrahydrofolate + 2 NADP+ <=> Folate + 2 NADPH + 2 H+ (R00940, EC 1.5.1.3). Catalysed by dihydrofolate reductase: KNJ79_20505.
- Dihydrofolate <=> Folate. Dihydrofolate + NADP+ <=> Folate + NADPH + H+ (R02236, EC 1.5.1.3). Catalysed by dihydrofolate reductase: KNJ79_20505.
- Thiosulfate <=> Sulfite. Thiosulfate + Cyanide ion <=> Sulfite + Thiocyanate (R01931, EC 2.8.1.1). Catalysed by thiosulfate/3-mercaptopyruvate sulfurtransferase: sseA.
- AMP <=> Adenine. AMP + H2O <=> Adenine + D-Ribose 5-phosphate (R00182, EC 3.2.2.4). Catalysed by AMP nucleosidase: KNJ79_15900.
- Adenosine <=> Adenine. Adenosine + Orthophosphate <=> Adenine + alpha-D-Ribose 1-phosphate (R01561, EC 2.4.2.1). Catalysed by purine-nucleoside/S-methyl-5'-thioadenosine phosphorylase / adenosine deaminase: pgeF.
- AMP <=> Adenine. AMP + Diphosphate <=> Adenine + 5-Phospho-alpha-D-ribose 1-diphosphate (R00190, EC 2.4.2.7). Catalysed by adenine phosphoribosyltransferase: KNJ79_10365.
- ATP <=> AMP. ATP + H2O <=> AMP + Diphosphate (R00087, EC 3.6.1.9). Catalysed by nucleoside triphosphate diphosphatase: mazG.
- ATP <=> 3',5'-Cyclic AMP. ATP <=> 3',5'-Cyclic AMP + Diphosphate (R00089, EC 4.6.1.1). Catalysed by adenylate cyclase: KNJ79_14180.
